Amino Acid Metabolism in an organism or community that the file does not name
Subsystem of SRR9205963.asm1 (Gibbons-Lab/2021_microbiome_course_data), a genome-scale metabolic model of an organism or community that the file does not name. It holds 30 reactions and 20 genes.
The model file names no subsystems; reactions are grouped by the subsystem or pathway that their identifiers have in BiGG, VMH, KEGG or MetaCyc, so a group may be only a fragment of its pathway.

reaction | equation | compartment | EC | gene rule | PMID
2-Acetolactate methylmutase | (S)-2-Acetolactate => 2-Oxo-3-hydroxyisovalerate | cytosol | - | k141_25_34 | -
(R)-2,3-Dihydroxy-3-methylbutanoate:NADP+ oxidoreductase | (R)-2,3-Dihydroxy-3-methylbutanoate + NADP+ <=> 2-Oxo-3-hydroxyisovalerate + H+ + NADPH | cytosol | - | k141_25_34 | -
2 methylbutanal dehydrogenase acid forming | 2 methylbutyraldehyde + H2O + NAD+ <=> 2 methyl butanoic acid + 2 H+ + NADH | cytosol | - | - | -
Acetolactate synthase | (S)-2-Acetolactate + Thiamine diphosphate <=> Hydroxy ethyl Thiamin diphosphate + Pyruvate | cytosol | 2.2.1.6 | k141_25_32 | -
O3-Acetyl-L-serine acetate-lyase (adding hydrogen sulfide) | O-Acetyl-L-serine + Reduced thioredoxin + Thiosulfate => Acetate + L-Cysteine + Sulfite + Oxidized thioredoxin + H+ | cytosol | - | k141_63_103 | -
L-alanine dehydrogenase | L-Alanine + H2O + NAD+ => H+ + NADH + Ammonium + Pyruvate | cytosol | 1.4.1.1 | k141_27_24 | -
Aspartate-semialdehyde dehydrogenase | 4-Phospho-L-aspartate + NADPH + H+ <=> L-Aspartate 4-semialdehyde + NADP+ + Phosphate | cytosol | - | k141_38_79 | -
Carboxyspermidine dehydrogenase | L-Aspartate 4-semialdehyde + H+ + NADPH + Putrescine => Carboxyspermidine + H2O + NADP+ | cytosol | 1.5.1.43 | k141_49_8 | -
Carboxynorspermidine decarboxylase | Carboxyspermidine + H+ => CO2 + Spermidine | cytosol | 4.1.1.96 | k141_49_10 | -
Carbamoyl-phosphate synthase (glutamine-hydrolysing) | 2 ATP + L-Glutamine + H2O + Bicarbonate => 2 ADP + Carbamoyl phosphate + L-Glutamate + 2 H+ + Phosphate | cytosol | - | k141_63_182 and k141_63_183 | -
Chorismate synthase | 5-O-(1-Carboxyvinyl)-3-phosphoshikimate => Chorismate + Phosphate | cytosol | - | k141_8_17 | -
Homocitrate synthase | Acetyl-CoA + 2-Oxoglutarate + H2O + 2 H+ => CoA + 2 Hydroxybutane 1 2 4 tricarboxylate C7H7O7 | cytosol | - | k141_25_24 | -
Homoserine kinase | ATP + L-Homoserine => ADP + O-Phospho-L-homoserine + H+ | cytosol | - | k141_25_30 | -
3-isopropylmalate dehydrogenase | 3-Carboxy-2-hydroxy-4-methylpentanoate + NAD+ => (2S)-2-isopropyl-3-oxosuccinate + H+ + NADH | cytosol | - | k141_25_28 | -
(2S)-2-isopropyl-3-oxosuccinate decarboxylation (spontaneous) | (2S)-2-isopropyl-3-oxosuccinate + H+ => 4-Methyl-2-oxopentanoate + CO2 | cytosol | - | - | -
L-Aspartate 2-oxoglutarate aminotransferase | L-Arogenate + Oxaloacetate <=> L-Aspartate + Prephenate + H+ | cytosol | - | k141_39_30 | -
Argininosuccinate synthase, reversible | L-Aspartate + ATP + L-Citrulline => AMP + N(omega)-(L-Arginino)succinate + Diphosphate + H+ | cytosol | - | k141_31_112 | -
L-Histidinol NAD oxidoreductase | L-Histidinol + NAD+ => H+ + L-Histidinal + NADH | cytosol | - | k141_39_29 | -
L-Histidinal NAD oxidoreductase | H2O + L-Histidinal + NAD+ => 2 H+ + L-Histidine + NADH | cytosol | - | k141_39_29 | -
Ornithine cyclodeaminase | Ornithine => Ammonium + L-Proline | cytosol | - | k141_31_103 | -
Phosphoribosyl-ATP pyrophosphatase | H2O + 1-(5-Phosphoribosyl)-ATP => Diphosphate + 1-(5-Phosphoribosyl)-AMP + H+ | cytosol | - | k141_39_35 | -
2 oxobutanoyl coa phosphotransacetylation | 2-Methylbutanoyl-CoA + Phosphate => 2 methylbutanoyl p + CoA | cytosol | - | - | -
2 methylbutanoyl p acyl kinase | 2 methylbutanoyl p + ADP => 2 methyl butanoic acid + ATP | cytosol | - | k141_8_61 | -
Isovaleryl coa phosphotransacetylation | Isovaleryl-CoA + Phosphate => CoA + Isovaleryl phosphate | cytosol | - | - | -
Isovaleryl p acyl kinase | ADP + Isovaleryl phosphate => 3 methylbutanoic acid + ATP | cytosol | - | k141_8_61 | -
Isobutyryl phosphotransacetylase | Isobutyryl-CoA + Phosphate => CoA + Isobutyryl phosphate | cytosol | - | - | -
Isobutyryl p acyl kinase | ADP + Isobutyryl phosphate => 2 methylpropanoic acid + ATP | cytosol | - | k141_8_61 | -
2 methylpropanoic acid transport H symport | 2 methylpropanoic acid [cytosol] + H+ [cytosol] <=> 2 methylpropanoic acid [extracellular space] + H+ [extracellular space] | several | - | - | -
Phospho-threonine phosphatase | H2O + L-Threonine O-3-phosphate <=> Phosphate + L-Threonine | cytosol | - | - | -
Shikimate kinase | ATP + Shikimate => ADP + Shikimate 5-phosphate + H+ | cytosol | - | k141_39_174 | -

Genes: k141_25_34, k141_8_61, k141_25_32, k141_63_103, k141_27_24, k141_31_112, k141_38_79, k141_63_182, k141_63_183, k141_8_17, k141_49_10, k141_49_8, k141_25_24, k141_25_30, k141_25_28, k141_39_30, k141_39_29, k141_31_103, k141_39_35, k141_39_174